AGORA2 Acinetobacter baumannii OIFC065, a genome-scale metabolic model of Acinetobacter baumannii OIFC065: subsystems with one or two reactions

Polycyclic aromatic hydrocarbon degradation
1. Salicylate hydroxylase (EC 1.14.13.1) (1H2NPTH)
   1-Hydroxy-2-naphthoate + 2 H+ + NADH + O2 -> 1,2-Naphthalenediol + CO2 + H2O + NAD+  (cytosol)
   Genes: ACIN5065_RS08315
2. salicylate,NADH:oxygen oxidoreductase (1-hydroxylating, decarboxylating) (SALCACD), EC 1.14.13.1
   H+ + NADH + O2 + Salicylic acid, o-Hydroxybenzoic acid -> Catechol + CO2 + H2O + NAD+  (cytosol)
   Genes: ACIN5065_RS08315

Carbon fixation pathways in prokaryotes
1. 3-Hydroxypropionyl-CoA hydro-lyase (3HPCOAHL)
   3-hydroxypropanoyl-CoA(4-) <-> H2O + acryloyl-CoA(4-)  (cytosol)
   Genes: ACIN5065_RS12095 or ACIN5065_RS15255 or ACIN5065_RS19995 or ACIN5065_RS06655 or ACIN5065_RS18710 or ACIN5065_RS05170

Aminobenzoate degradation
1. 4-Nitrophenyl phosphate phosphohydrolase (4NTPPH2), EC 3.1.3.1, 3.1.3.2, 3.1.3.41
   4-nitrophenyl phosphate(2-) + H2O -> H+ + phosphate + 4-Hydroxynitrobenzene, p-Nitrophenol  (cytosol)
   Genes: ACIN5065_RS19220

Phosphonate and phosphinate metabolism
1. 2 aminoethylphosphonate pyruvate transaminase (AEPPT), EC 2.6.1.37
   (2-Aminoethyl)phosphonate + Pyruvate -> L-alanine + Phosphonoacetaldehyde  (cytosol)
   Genes: ACIN5065_RS12065

Nucleotide sugar metabolism
1. Glucose-1-Phosphate Thymidylyltransferase (G1PTT), EC 2.7.7.24
   dTTP + D-Glucose 1-phosphate + H+ -> dTDP-glucose(2-) + Diphosphate  (cytosol)
2. DTDPglucose 4, 6-Dehydratase (TDPGDH), EC 4.2.1.46
   dTDP-glucose(2-) -> dTDP-4-dehydro-6-deoxy-alpha-D-glucose(2-) + H2O  (cytosol)

Galactose metabolism
1. UTP-Glucose-1-Phosphate Uridylyltransferase (GALU), EC 2.7.7.9
   D-Glucose 1-phosphate + H+ + UTP <-> Diphosphate + UDPglucose  (cytosol)
   Genes: ACIN5065_RS04970
2. UDPglucose 4-Epimerase (UDPG4E), EC 5.1.3.2
   UDPglucose <-> UDP-D-galactose(2-)  (cytosol)
   Genes: ACIN5065_RS17505 or ACIN5065_RS04920 or ACIN5065_RS04985

tRNA Charging
1. glutamyl-tRNA reductase (GLUTRR), EC 1.2.1.70
   L-Glutamyl-tRNA(Glu) + H+ + NADPH -> L-Glutamate 1-semialdehyde + NADP+ + tRNA (Glu)  (cytosol)
   Genes: ACIN5065_RS16590
2. Glutamyl-tRNA synthetase (GLUTRS), EC 6.1.1.17
   ATP + L-glutamate + tRNA (Glu) -> AMP + L-Glutamyl-tRNA(Glu) + Diphosphate  (cytosol)
   Genes: ACIN5065_RS09065

Miscellaneous
1. Carboxylic Acid Dissociation (H2CO3D), EC 4.2.1.1
   CO2 + H2O <-> H+ + Bicarbonate  (cytosol)
   Genes: ACIN5065_RS15465 or ACIN5065_RS08970

Transport, extracellular
1. Indole-3-pyruvate decarboxylase (INDPYRD), EC 4.1.1.43, 4.1.1.74
   H+ + Indolepyruvate <-> CO2 + indol-3-ylacetaldehyde  (cytosol)
   Genes: ACIN5065_RS14290

Aminophosphonate metabolism
1. phosphonoacetaldehyde hydrolase (PACTH), EC 3.11.1.1
   H2O + Phosphonoacetaldehyde -> Acetaldehyde + phosphate  (cytosol)
   Genes: ACIN5065_RS12070

Oxidative phosphorylation
1. Inorganic Diphosphatase (PPA), EC 3.6.1.1
   H2O + Diphosphate -> H+ + 2 phosphate  (cytosol)
   Genes: ACIN5065_RS07615

Starch and sucrose metabolism
1. alpha,alpha-trehalose-phosphate synthase (UDP-forming) (TRE6PS), EC 2.4.1.15
   D-Glucose 6-phosphate + UDPglucose -> H+ + alpha,alpha-Trehalose 6-phosphate + UDP  (cytosol)
   Genes: ACIN5065_RS16425
2. trehalose-phosphatase (TRE6PP), EC 3.1.3.12
   H2O + alpha,alpha-Trehalose 6-phosphate -> phosphate + Trehalose  (cytosol)
   Genes: ACIN5065_RS16430